propene degradation in an organism or community that the file does not name
Subsystem of S97_minglc_871_04-11-2021 (andreas-wagner-uzh/community-assembly-2022), a genome-scale metabolic model of an organism or community that the file does not name. It holds 3 reactions.
The model file names no subsystems; reactions are grouped by the subsystem or pathway that their identifiers have in BiGG, VMH, KEGG or MetaCyc, so a group may be only a fragment of its pathway.

- NADH + O2 + H+ + Propene <-> H2O + NAD + (R)-1,2-Epoxypropane in the cytosol. alkene,NADH:oxygen oxidoreductase, no gene assigned.
- 2-(R)-Hydroxypropyl-CoM <-> CoM + (R)-1,2-Epoxypropane in the cytosol. (R)-2-hydroxypropyl-CoM:2-mercaptoethanesulfonate lyase, no gene assigned.
- NADH + O2 + H+ + Propene <-> H2O + NAD + (S)-1,2-Epoxypropane in the cytosol. alkene,NADH:oxygen oxidoreductase, no gene assigned.